Path2Models BMID000000141902: Amino sugar and nucleotide sugar metabolism
Organism: Methanococcus aeolicus (strain Nankai-3 / ATCC BAA-1280)
30 reactions and 33 genes.
The model assigns no subsystems; reactions are grouped by the KEGG pathway of their KEGG reaction, so a group may be only a fragment of its pathway. Arrows are two-way because the pipeline did not curate directions.

1. GDP-mannose 4,6-hydro-lyase (GDP-4-dehydro-6-deoxy-D-mannose-forming) (MNXR2783_i), EC 4.2.1.47
   H2O + GDP-4-dehydro-6-deoxy-alpha-D-mannose(2-) <=> GDP-alpha-D-mannose  (intracellular)
   Genes: gmd or MetaCyc_GHVZ_399_MONOMER
   KEGG R00888

2. GTP:alpha-D-mannose-1-phosphate guanylyltransferase (MNXR3412_i), EC 2.7.7.13
   H(+) + GTP + alpha-D-mannose 1-phosphate(2-) <=> diphosphate(3-) + GDP-alpha-D-mannose  (intracellular)
   Genes: MAEO_RS02005 or MetaCyc_GHVZ_405_MONOMER
   KEGG R00885

3. GDP:D-mannose-1-phosphate guanylyltransferase (MNXR55693_i), EC 2.7.7.22
   H(+) + GDP-alpha-D-mannose + phosphate <=> H(+) + GDP(2-) + alpha-D-mannose 1-phosphate(2-)  (intracellular)
   Genes: MAEO_RS02005 or MetaCyc_GHVZ_405_MONOMER
   KEGG R00883

4. D-mannose 6-phosphate 1,6-phosphomutase (MNXR4351_i), EC 5.4.2.8
   alpha-D-mannose 1-phosphate(2-) <=> D-mannopyranose 6-phosphate(2-)  (intracellular)
   Genes: MAEO_RS00160 or MetaCyc_GHVZ_32_MONOMER
   KEGG R01818

5. D-mannose-6-phosphate aldose-ketose-isomerase (MNXR35641_i), EC 5.3.1.8
   beta-D-fructofuranose 6-phosphate(2-) <=> D-mannopyranose 6-phosphate(2-)  (intracellular)
   Genes: MAEO_RS02005 or MetaCyc_GHVZ_405_MONOMER
   KEGG R00772, R01819

6. GDP-D-mannose:NAD+ 6-oxidoreductase (MNXR6837_i), EC 1.1.1.132
   H2O + 2 NAD(+) + GDP-alpha-D-mannose <=> 3 H(+) + 2 NADH(2-) + GDP-D-mannuronate  (intracellular)
   Genes: MetaCyc_GHVZ_487_MONOMER
   KEGG R00880

7. UDP-glucose:NAD+ 6-oxidoreductase (MNXR24865_i), EC 1.1.1.22
   H2O + UDP-D-glucose(2-) + 2 NAD(+) <=> 3 H(+) + 2 NADH(2-) + UDP-alpha-D-glucuronate(3-)  (intracellular)
   Genes: MAEO_RS02065 or MetaCyc_GHVZ_487_MONOMER or MetaCyc_GHVZ_416_MONOMER
   KEGG R00286

8. UDP-N-acetyl-D-mannosamine:NAD+ 1-oxidoreductase (MNXR55975_i), EC 1.1.1.336
   H2O + 2 NAD(+) + UDP-N-acetyl-alpha-D-mannosamine <=> 3 H(+) + 2 NADH(2-) + UDP-N-acetyl-alpha-D-mannosaminouronate  (intracellular)
   Genes: MAEO_RS02410
   KEGG R03317

9. CDP-4-dehydro-3,6-dideoxy-D-glucose:NAD+ 3-oxydoreductase (MNXR15326_i), EC 1.17.1.1
   H(+) + NADH(2-) + CDP-4-dehydro-6-deoxy-D-glucose(2-) <=> CDP-4-dehydro-3,6-dideoxy-D-glucose(2-) + H2O + NAD(+)  (intracellular)
   Genes: rfbH
   KEGG R03391

10. CDP-4-dehydro-3,6-dideoxy-D-glucose:NADP+ 3-oxydoreductase (MNXR15327_i), EC 1.17.1.1
   H(+) + CDP-4-dehydro-6-deoxy-D-glucose(2-) + NADPH <=> CDP-4-dehydro-3,6-dideoxy-D-glucose(2-) + H2O + NADP(+)  (intracellular)
   Genes: rfbH
   KEGG R03392

11. UTP:alpha-D-glucose-1-phosphate uridylyltransferase (MNXR37123_i), EC 2.7.7.9
   H(+) + diphosphate(3-) + UDP-D-glucose(2-) <=> H(+) + UTP (3-) + alpha-D-glucose 1-phosphate(2-)  (intracellular)
   Genes: galU or MetaCyc_GHVZ_379_MONOMER
   KEGG R00289

12. CTP:alpha-D-glucose-1-phosphate cytidylyltransferase (MNXR33817_i), EC 2.7.7.33
   H(+) + diphosphate(3-) + CDP-D-glucose(2-) <=> H(+) + CTP(3-) + alpha-D-glucose 1-phosphate(2-)  (intracellular)
   Genes: rfbF or MetaCyc_GHVZ_387_MONOMER
   KEGG R00956

13. CTP:N-acetylneuraminate cytidylyltransferase (MNXR1223_i), EC 2.7.7.43
   H(+) + diphosphate(3-) + CMP-N-acetyl-beta-neuraminate <=> N-acetylneuraminate + CTP(3-)  (intracellular)
   Genes: MAEO_RS02080
   KEGG R01117

14. phosphoenolpyruvate:N-acetyl-D-mannosamine C-(1-carboxyvinyl)transferase (phosphate-hydrolysing, 2-carboxy-2-oxoethyl-forming) (MNXR59284_i), EC 2.5.1.56, 4.1.3.19
   H2O + N-acetyl-alpha-D-mannosamine + phosphoenolpyruvate <=> N-acetylneuraminate + phosphate  (intracellular)
   Genes: neuB
   KEGG R01804

15. CTP:N-glycoloylneuraminate cytidylyltransferase (MNXR15600_i), EC 2.7.7.43
   H(+) + diphosphate(3-) + CMP-N-glycoloyl-beta-neuraminate(2-) <=> N-glycoloylneuraminate + CTP(3-)  (intracellular)
   Genes: MAEO_RS02080
   KEGG R04215

16. alpha-D-Glucose 1-phosphate 1,6-phosphomutase (MNXR34277_i), EC 5.4.2.10, 5.4.2.2, 5.4.2.5, 5.4.2.6, 5.4.2.8
   alpha-D-glucose 6-phosphate(2-) <=> alpha-D-glucose 1-phosphate(2-)  (intracellular)
   Genes: MetaCyc_GHVZ_32_MONOMER
   KEGG R00959

17. UTP:N-acetyl-alpha-D-glucosamine-1-phosphate uridylyltransferase (MNXR5200_i), EC 2.7.7.23
   H(+) + diphosphate(3-) + UDP-N-acetyl-alpha-D-glucosamine(2-) <=> H(+) + UTP (3-) + N-acetyl-alpha-D-glucosamine 1-phosphate(2-)  (intracellular)
   Genes: glmU or MetaCyc_GHVZ_645_MONOMER
   KEGG R00416

18. Acetyl-CoA:D-glucosamine-1-phosphate N-acetyltransferase (MNXR2417_i), EC 2.3.1.157
   H(+) + CoA + N-acetyl-alpha-D-glucosamine 1-phosphate(2-) <=> acetyl-CoA(4-) + alpha-D-glucosamine 1-phosphate(1-)  (intracellular)
   Genes: glmU or MetaCyc_GHVZ_645_MONOMER
   KEGG R05332

19. D-Glucosamine 1-phosphate 1,6-phosphomutase (MNXR4183_i), EC 5.4.2.10, 5.4.2.2
   alpha-D-glucosamine 1-phosphate(1-) <=> 2-ammonio-2-deoxy-D-glucopyranose 6-phosphate(1-)  (intracellular)
   Genes: glmM or MetaCyc_GHVZ_435_MONOMER
   KEGG R02060

20. L-glutamine:D-fructose-6-phosphate isomerase (deaminating) (MNXR37162_i), EC 2.6.1.16
   L-glutamine zwitterion + beta-D-fructofuranose 6-phosphate(2-) <=> 2-ammonio-2-deoxy-D-glucopyranose 6-phosphate(1-) + L-glutamate  (intracellular)
   Genes: glmS or MetaCyc_GHVZ_1054_MONOMER
   KEGG R00768

21. D-glucosamine-6-phosphate aminohydrolase (ketol isomerizing) (MNXR37125_i), EC 3.5.99.6
   H2O + 2-ammonio-2-deoxy-D-glucopyranose 6-phosphate(1-) <=> NH4(+) + beta-D-fructofuranose 6-phosphate(2-)  (intracellular)
   Genes: glmS
   KEGG R00765

22. alpha-D-Glucose 6-phosphate ketol-isomerase (MNXR35757_i), EC 5.3.1.9
   beta-D-fructofuranose 6-phosphate(2-) <=> alpha-D-glucose 6-phosphate(2-)  (intracellular)
   Genes: pgi or MetaCyc_GHVZ_6_MONOMER
   KEGG R02740

23. ATP:alpha-D-glucose 6-phosphotransferase (MNXR14890_i), EC 2.7.1.1, 2.7.1.2
   H(+) + alpha-D-glucose 6-phosphate(2-) + ADP <=> ATP + alpha-D-glucose  (intracellular)
   Genes: pfkC
   KEGG R01786

24. Polyphosphate:D-glucose 6-phosphotransferase (MNXR14977_i), EC 2.7.1.63
   an oligophosphate + alpha-D-glucose <=> an oligophosphate + alpha-D-glucose 6-phosphate(2-)  (intracellular)
   Genes: pfkC
   KEGG R02189

25. UDP-glucose 4-epimerase (MNXR55998_i), EC 5.1.3.2
   UDP-D-glucose(2-) <=> UDP-alpha-D-galactose  (intracellular)
   Genes: MAEO_RS01880
   KEGG R00291

26. UDP-N-acetyl-D-glucosamine 2-epimerase (MNXR55977_i), EC 3.2.1.-, 3.2.1.183, 5.1.3.14
   H2O + UDP-N-acetyl-alpha-D-glucosamine(2-) <=> H(+) + UDP + N-acetyl-alpha-D-mannosamine  (intracellular)
   Genes: wecB
   KEGG R00414

27. UDP-N-acetyl-D-glucosamine 2-epimerase (MNXR55976_i), EC 5.1.3.14
   UDP-N-acetyl-alpha-D-glucosamine(2-) <=> UDP-N-acetyl-alpha-D-mannosamine  (intracellular)
   Genes: wecB or MetaCyc_GHVZ_425_MONOMER or MetaCyc_GHVZ_488_MONOMER
   KEGG R00420

28. CDP-3,6-dideoxy-D-glucose 2-epimerase (MNXR26473_i), EC 5.1.3.10
   CDP-3,6-dideoxy-D-mannose(2-) <=> CDP-3,6-dideoxy-D-glucose(2-)  (intracellular)
   Genes: MAEO_RS01935
   KEGG R04266

29. CDPglucose 4,6-hydro-lyase (MNXR15051_i), EC 4.2.1.45
   CDP-4-dehydro-6-deoxy-D-glucose(2-) + H2O <=> CDP-D-glucose(2-)  (intracellular)
   Genes: rfbG or MetaCyc_GHVZ_389_MONOMER
   KEGG R02426

30. phosphoenolpyruvate:N-acetyl-D-mannosamine-6-phosphate C-(1-carboxyvinyl)transferase (phosphate-hydrolysing, 2-carboxy-2-oxoethyl-forming) (MNXR54955_i), EC 2.5.1.56, 2.5.1.57
   N-acetyl-D-mannosamine-6-phosphate + H2O + phosphoenolpyruvate <=> N-acetylneuraminate-9-phosphate + phosphate  (intracellular)
   Genes: neuB
   KEGG R04435